A KEGG organism pathway
Organism: Clostridium neonatale (Prokaryotes > Bacteria > Clostridia > Clostridium) (part 2 of 2)
Genes are placed on KEGG's reference pathway by orthology. The organism may not use every step.

[Further reactions]
Acetyl-CoA <=> Malonyl-CoA. ATP + Acetyl-CoA + HCO3- <=> ADP + Orthophosphate + Malonyl-CoA (R00742, EC 6.4.1.2). Catalysed by acetyl-CoA carboxylase, biotin carboxylase subunit: accC (CNEO_1220), accC (CNEO_3449); acetyl-CoA carboxylase carboxyl transferase subunit alpha: accA (CNEO_3447); acetyl-CoA carboxylase carboxyl transferase subunit beta: accD (CNEO_3448); acetyl-CoA carboxylase biotin carboxyl carrier protein: accB (CNEO_1219), accB (CNEO_3451).
Acetaldehyde <=> Acetate. Acetaldehyde + NAD+ + H2O <=> Acetate + NADH + H+ (R00710, EC 1.2.1.3). Catalysed by aldehyde dehydrogenase (NAD+): CNEO_2240, ald (CNEO_2737).
cis-beta-D-Glucosyl-2-hydroxycinnamate <=> cis-2-Hydroxycinnamate. cis-beta-D-Glucosyl-2-hydroxycinnamate + H2O <=> cis-2-Hydroxycinnamate + D-Glucose (R04998, EC 3.2.1.21). Catalysed by beta-glucosidase: CNEO_0658, CNEO_4114; beta-glucosidase: CNEO_3098.
Malonyl-CoA <=> Dodecanoyl-[acyl-carrier protein]. Malonyl-CoA + Acetyl-CoA <=> Dodecanoyl-[acyl-carrier protein] (R11671). Catalysed by 3-oxoacyl-[acyl-carrier protein] reductase: CNEO_1959, fabG (CNEO_3453); [acyl-carrier-protein] S-malonyltransferase: fabD.
L-Aspartate <=> Oxaloacetate. L-Aspartate + 2-Oxoglutarate <=> Oxaloacetate + L-Glutamate (R00355, EC 2.6.1.1). Catalysed by aspartate aminotransferase: asp; aspartate aminotransferase: CNEO_4397.
Glycerone phosphate <=> sn-Glycerol 1-phosphate. sn-Glycerol 1-phosphate + NAD+ <=> Glycerone phosphate + NADH + H+ (R05679, EC 1.1.1.261). Catalysed by glycerol-1-phosphate dehydrogenase [NAD(P)+]: CNEO_3571.
Glycerone phosphate <=> sn-Glycerol 1-phosphate. sn-Glycerol 1-phosphate + NADP+ <=> Glycerone phosphate + NADPH + H+ (R05680, EC 1.1.1.261). Catalysed by glycerol-1-phosphate dehydrogenase [NAD(P)+]: CNEO_3571.
Pyruvate <=> Phosphoenolpyruvate. ATP + Pyruvate <=> ADP + Phosphoenolpyruvate (R00200, EC 2.7.1.40). Catalysed by pyruvate kinase: pyk (CNEO_0700), pyk (CNEO_4438).
Pyruvate <=> Acetyl-CoA. 2 Reduced ferredoxin + Acetyl-CoA + CO2 + 2 H+ <=> 2 Oxidized ferredoxin + Pyruvate + CoA (R01196, EC 1.2.7.1, 1.2.7.11). Catalysed by 2-oxoglutarate/2-oxoacid ferredoxin oxidoreductase subunit alpha: CNEO_0683; 2-oxoglutarate/2-oxoacid ferredoxin oxidoreductase subunit beta: CNEO_0682; pyruvate-ferredoxin/flavodoxin oxidoreductase: CNEO_2400, pfo (CNEO_3894).
L-Tyrosine <=> 3-(4-Hydroxyphenyl)pyruvate. L-Tyrosine + 2-Oxoglutarate <=> 3-(4-Hydroxyphenyl)pyruvate + L-Glutamate (R00734, EC 2.6.1.1, 2.6.1.9). Catalysed by aspartate aminotransferase: asp; histidinol-phosphate aminotransferase: hisC, CNEO_2320; aspartate aminotransferase: CNEO_4397.
Dimethylallyl diphosphate <=> tRNA containing 6-isopentenyladenosine. Dimethylallyl diphosphate + tRNA adenine <=> Diphosphate + tRNA containing 6-isopentenyladenosine (R01122, EC 2.5.1.75). Catalysed by tRNA dimethylallyltransferase: miaA (CNEO_2471).
Dimethylallyl diphosphate <=> 1-Hydroxy-2-methyl-2-butenyl 4-diphosphate. Dimethylallyl diphosphate + 2 Oxidized ferredoxin + H2O <=> 1-Hydroxy-2-methyl-2-butenyl 4-diphosphate + 2 Reduced ferredoxin + 2 H+ (R08210, EC 1.17.7.4). Catalysed by 4-hydroxy-3-methylbut-2-en-1-yl diphosphate reductase: ispH.
2-Oxoglutarate <=> Succinyl-CoA. 2 Reduced ferredoxin + Succinyl-CoA + CO2 + 2 H+ <=> 2 Oxidized ferredoxin + 2-Oxoglutarate + CoA (R01197, EC 1.2.7.11, 1.2.7.3). Catalysed by 2-oxoglutarate/2-oxoacid ferredoxin oxidoreductase subunit alpha: CNEO_0683; 2-oxoglutarate/2-oxoacid ferredoxin oxidoreductase subunit beta: CNEO_0682.
L-Glutamate <=> 2-Oxoglutarate. 2 L-Glutamate + NADP+ <=> L-Glutamine + 2-Oxoglutarate + NADPH + H+ (R00114, EC 1.4.1.13). Catalysed by glutamate synthase (NADPH) large chain: gltA (CNEO_3706); glutamate synthase (NADPH) small chain: sudA (CNEO_1098), sudA (CNEO_3189), gltB (CNEO_3705).
L-Glutamate <=> N-Acetyl-L-glutamate. Acetyl-CoA + L-Glutamate <=> CoA + N-Acetyl-L-glutamate (R00259, EC 2.3.1.1). Catalysed by glutamate N-acetyltransferase / amino-acid N-acetyltransferase: argJ (CNEO_4065).
N-Acetyl-L-glutamate <=> N-Acetyl-L-glutamate 5-phosphate. ATP + N-Acetyl-L-glutamate <=> ADP + N-Acetyl-L-glutamate 5-phosphate (R02649, EC 2.7.2.8). Catalysed by acetylglutamate kinase: argB (CNEO_4066).
Heme <=> Biliverdin. Heme + 6 Reduced ferredoxin + 3 Oxygen + 6 H+ <=> Biliverdin + Fe2+ + CO + 6 Oxidized ferredoxin + 3 H2O (R11579, EC 1.14.15.20). Catalysed by heme oxygenase (biliverdin-producing, ferredoxin): CNEO_4696.
3-Phospho-D-glycerate <=> 3-Phospho-D-glyceroyl phosphate. ATP + 3-Phospho-D-glycerate <=> ADP + 3-Phospho-D-glyceroyl phosphate (R01512, EC 2.7.2.3). Catalysed by phosphoglycerate kinase: pgk (CNEO_1025).
3-Phospho-D-glycerate <=> 3-Phosphonooxypyruvate. 3-Phospho-D-glycerate + NAD+ <=> 3-Phosphonooxypyruvate + NADH + H+ (R01513, EC 1.1.1.95). Catalysed by D-3-phosphoglycerate dehydrogenase / 2-oxoglutarate reductase: CNEO_2382, CNEO_4072, CNEO_4540.
L-Serine <=> Pyruvate. L-Serine <=> Pyruvate + Ammonia (R00220, EC 4.3.1.17, 4.3.1.19). Catalysed by L-serine dehydratase: sdaAA (CNEO_4053), sdaAB (CNEO_4054); threonine dehydratase: tdcB (CNEO_1929).
L-Serine <=> O-Phospho-L-serine. O-Phospho-L-serine + H2O <=> L-Serine + Orthophosphate (R00582, EC 3.1.3.3). Catalysed by phosphoserine phosphatase: CNEO_2353.
O-Phospho-L-serine <=> 3-Phosphonooxypyruvate. O-Phospho-L-serine + 2-Oxoglutarate <=> 3-Phosphonooxypyruvate + L-Glutamate (R04173, EC 2.6.1.52). Catalysed by phosphoserine aminotransferase: serC (CNEO_4651).
L-Cystathionine <=> L-Homocysteine. L-Cystathionine + H2O <=> L-Homocysteine + Ammonia + Pyruvate (R01286, EC 4.4.1.13). Catalysed by cysteine-S-conjugate beta-lyase: CNEO_1048, metC (CNEO_4408).
L-Homocysteine <=> L-Methionine. 5-Methyltetrahydrofolate + L-Homocysteine <=> Tetrahydrofolate + L-Methionine (R00946, EC 2.1.1.13). Catalysed by 5-methyltetrahydrofolate--homocysteine methyltransferase: CNEO_1845; methionine synthase / methylenetetrahydrofolate reductase (NADH): CNEO_2392.
2-(2'-Methylthio)ethylmalic acid <=> 3-(2'-Methylthio)ethylmalic acid (R08620, EC 4.2.1.170). Catalysed by 3-isopropylmalate/(R)-2-methylmalate dehydratase large subunit: leuC.
2-Oxo-5-methylthiopentanoic acid <=> Homomethionine. 2-Oxo-5-methylthiopentanoic acid + L-Amino acid <=> Homomethionine + 2-Oxo acid (R08622, EC 2.6.1.-). Catalysed by branched-chain amino acid aminotransferase: ilvE, CNEO_3890.
D-Glycerate <=> 2-Phospho-D-glycerate. D-Glycerate + ATP <=> 2-Phospho-D-glycerate + ADP (R08572, EC 2.7.1.165). Catalysed by glycerate 2-kinase: glxK (CNEO_1534).
2-Phospho-D-glycerate <=> Phosphoenolpyruvate. 2-Phospho-D-glycerate <=> Phosphoenolpyruvate + H2O (R00658, EC 4.2.1.11). Catalysed by enolase 1/2/3: eno (CNEO_1029).
2-Phospho-D-glycerate <=> 3-Phospho-D-glycerate (R01518, EC 5.4.2.11, 5.4.2.12). Catalysed by 2,3-bisphosphoglycerate-dependent phosphoglycerate mutase: gpm (CNEO_1247), gpm (CNEO_1350); 2,3-bisphosphoglycerate-independent phosphoglycerate mutase: gmp (CNEO_1027).
Ammonia <=> L-Glutamine. L-Glutamine + H2O <=> L-Glutamate + Ammonia (R00256, EC 6.3.5.5). Catalysed by carbamoyl-phosphate synthase large subunit: CNEO_3842; carbamoyl-phosphate synthase small subunit: carA.
L-Proline <=> (S)-1-Pyrroline-5-carboxylate. L-Proline + NAD+ <=> (S)-1-Pyrroline-5-carboxylate + NADH + H+ (R01248, EC 1.5.1.2). Catalysed by pyrroline-5-carboxylate reductase: proC (CNEO_4731).
L-Proline <=> (S)-1-Pyrroline-5-carboxylate. L-Proline + NADP+ <=> (S)-1-Pyrroline-5-carboxylate + NADPH + H+ (R01251, EC 1.5.1.2). Catalysed by pyrroline-5-carboxylate reductase: proC.
ATP + Glycerol <=> ADP + sn-Glycerol 3-phosphate (R00847, EC 2.7.1.30). Catalysed by glycerol kinase: glpK (CNEO_1687).
Links Glycerol and Glycerone. Glycerol + NAD+ <=> Glycerone + NADH + H+ (R01034, EC 1.1.1.6). Catalysed by glycerol dehydrogenase: gldA (CNEO_4163).
Links D-Glyceraldehyde and D-Glycerate. D-Glyceraldehyde + NAD+ + H2O <=> D-Glycerate + NADH + H+ (R01752, EC 1.2.1.3). Catalysed by aldehyde dehydrogenase (NAD+): CNEO_2240, ald.
CDP-diacylglycerol <=> Phosphatidylserine. CDP-diacylglycerol + L-Serine <=> CMP + Phosphatidylserine (R01800, EC 2.7.8.8). Catalysed by CDP-diacylglycerol---serine O-phosphatidyltransferase: pss (CNEO_1002).
Phosphatidylserine <=> Phosphatidylethanolamine. Phosphatidylserine <=> Phosphatidylethanolamine + CO2 (R02055, EC 4.1.1.65). Catalysed by phosphatidylserine decarboxylase: CNEO_0041.
Phosphatidate <=> CDP-diacylglycerol. CTP + Phosphatidate <=> Diphosphate + CDP-diacylglycerol (R01799, EC 2.7.7.41). Catalysed by phosphatidate cytidylyltransferase: cdsA (CNEO_3329).
Phosphatidate <=> 1-Acyl-sn-glycerol 3-phosphate. Phosphatidate + CoA <=> 1-Acyl-sn-glycerol 3-phosphate + Acyl-CoA (R02241, EC 2.3.1.51). Catalysed by 1-acyl-sn-glycerol-3-phosphate acyltransferase: CNEO_1012, CNEO_2609, CNEO_4578.
1,2-Diacyl-sn-glycerol <=> Phosphatidate. ATP + 1,2-Diacyl-sn-glycerol <=> ADP + Phosphatidate (R02240, EC 2.7.1.107). Catalysed by diacylglycerol kinase (ATP): CNEO_3757.
ADP <=> ATP. ATP + NDP <=> ADP + Nucleoside triphosphate (R00331, EC 2.7.4.6). Catalysed by nucleoside-diphosphate kinase: ndk (CNEO_1662), ndk (CNEO_3737).
L-Glutamate 5-semialdehyde <=> L-Glutamyl 5-phosphate. L-Glutamate 5-semialdehyde + Orthophosphate + NADP+ <=> L-Glutamyl 5-phosphate + NADPH + H+ (R03313, EC 1.2.1.41). Catalysed by glutamate-5-semialdehyde dehydrogenase: proA (CNEO_0051).
N-Acetyl-L-glutamate 5-semialdehyde <=> N-Acetyl-L-glutamate 5-phosphate. N-Acetyl-L-glutamate 5-semialdehyde + Orthophosphate + NADP+ <=> N-Acetyl-L-glutamate 5-phosphate + NADPH + H+ (R03443, EC 1.2.1.38). Catalysed by N-acetyl-gamma-glutamyl-phosphate reductase: argC (CNEO_4063).
S-Adenosylmethioninamine + Putrescine <=> Spermidine. S-Adenosylmethioninamine + Putrescine <=> 5'-Methylthioadenosine + Spermidine (R01920, EC 2.5.1.16). Catalysed by spermidine synthase: speE (CNEO_3954).
sn-Glycerol 3-phosphate <=> Glycerone phosphate. sn-Glycerol 3-phosphate + NAD+ <=> Glycerone phosphate + NADH + H+ (R00842, EC 1.1.1.94). Catalysed by glycerol-3-phosphate dehydrogenase (NAD(P)+): gpsA (CNEO_3398).
sn-Glycerol 3-phosphate <=> Glycerone phosphate. sn-Glycerol 3-phosphate + NADP+ <=> Glycerone phosphate + NADPH + H+ (R00844, EC 1.1.1.94). Catalysed by glycerol-3-phosphate dehydrogenase (NAD(P)+): gpsA.
sn-Glycerol 3-phosphate <=> Glycerone phosphate. sn-Glycerol 3-phosphate + FAD <=> Glycerone phosphate + FADH2 (R00848, EC 1.1.5.3). Catalysed by glycerol-3-phosphate dehydrogenase: CNEO_1688.
D-Ribulose 5-phosphate <=> D-Xylulose 5-phosphate (R01529, EC 5.1.3.1). Catalysed by ribulose-phosphate 3-epimerase: rpe (CNEO_3374).
D-Fructose 6-phosphate <=> D-Fructose 1,6-bisphosphate. ATP + D-Fructose 6-phosphate <=> ADP + D-Fructose 1,6-bisphosphate (R00756, EC 2.7.1.11). Catalysed by 6-phosphofructokinase 1: pfk (CNEO_4439); ATP-dependent phosphofructokinase / diphosphate-dependent phosphofructokinase: CNEO_1081, pfk (CNEO_3539).
D-Fructose 1,6-bisphosphate <=> Glycerone phosphate + D-Glyceraldehyde 3-phosphate (R01068, EC 4.1.2.13). Catalysed by fructose-bisphosphate aldolase, class II: fba (CNEO_2548).
D-Glyceraldehyde 3-phosphate <=> Glycerone phosphate (R01015, EC 5.3.1.1). Catalysed by triosephosphate isomerase (TIM): tpi (CNEO_1026).
D-Glyceraldehyde 3-phosphate <=> 3-Phospho-D-glyceroyl phosphate. D-Glyceraldehyde 3-phosphate + Orthophosphate + NAD+ <=> 3-Phospho-D-glyceroyl phosphate + NADH + H+ (R01061, EC 1.2.1.12). Catalysed by glyceraldehyde 3-phosphate dehydrogenase (phosphorylating): gap (CNEO_1024).
D-Glyceraldehyde 3-phosphate + D-Fructose 6-phosphate <=> D-Erythrose 4-phosphate + D-Xylulose 5-phosphate. D-Fructose 6-phosphate + D-Glyceraldehyde 3-phosphate <=> D-Erythrose 4-phosphate + D-Xylulose 5-phosphate (R01067, EC 2.2.1.1). Catalysed by transketolase: tktA (CNEO_0625), tkt (CNEO_1527), tkt (CNEO_1528), tkt (CNEO_3011), tkt (CNEO_3996), tkt (CNEO_4458), tkt (CNEO_4459).
D-Glyceraldehyde 3-phosphate + Sedoheptulose 7-phosphate <=> D-Xylulose 5-phosphate + D-Ribose 5-phosphate. Sedoheptulose 7-phosphate + D-Glyceraldehyde 3-phosphate <=> D-Ribose 5-phosphate + D-Xylulose 5-phosphate (R01641, EC 2.2.1.1). Catalysed by transketolase: tktA, tkt.
D-Ribose 5-phosphate <=> 5-Phospho-alpha-D-ribose 1-diphosphate. ATP + D-Ribose 5-phosphate <=> AMP + 5-Phospho-alpha-D-ribose 1-diphosphate (R01049, EC 2.7.6.1). Catalysed by ribose-phosphate pyrophosphokinase: prs (CNEO_0130), CNEO_2607.
D-Ribose 5-phosphate <=> D-Ribulose 5-phosphate (R01056, EC 5.3.1.6). Catalysed by ribose 5-phosphate isomerase A: ripA (CNEO_1312); ribose 5-phosphate isomerase B: rpiB (CNEO_0563).
D-Glyceraldehyde 3-phosphate + Sedoheptulose 7-phosphate <=> D-Erythrose 4-phosphate + D-Fructose 6-phosphate. Sedoheptulose 7-phosphate + D-Glyceraldehyde 3-phosphate <=> D-Erythrose 4-phosphate + D-Fructose 6-phosphate (R08575, EC 2.2.1.2). Catalysed by transaldolase: tal (CNEO_0624), tal (CNEO_1524), tal (CNEO_3012), tal (CNEO_3997).
D-Fructose 6-phosphate <=> D-Fructose 1,6-bisphosphate. Diphosphate + D-Fructose 6-phosphate <=> Orthophosphate + D-Fructose 1,6-bisphosphate (R00764, EC 2.7.1.90). Catalysed by ATP-dependent phosphofructokinase / diphosphate-dependent phosphofructokinase: CNEO_1081, pfk.
L-2-Aminoadipate <=> 2-Oxoadipate. L-2-Aminoadipate + 2-Oxoglutarate <=> 2-Oxoadipate + L-Glutamate (R01939, EC 2.6.1.39). Catalysed by 2-aminoadipate transaminase: CNEO_1306.
Indole <=> L-Tryptophan. L-Serine + Indole <=> L-Tryptophan + H2O (R00674, EC 4.2.1.20). Catalysed by tryptophan synthase alpha chain: trpA; tryptophan synthase beta chain: trpB.
S-Adenosyl-L-methionine <=> S-Adenosylmethioninamine. S-Adenosyl-L-methionine + H+ <=> S-Adenosylmethioninamine + CO2 (R00178, EC 4.1.1.50). Catalysed by S-adenosylmethionine decarboxylase: speD (CNEO_3956).
L-Arginine <=> Agmatine. L-Arginine <=> Agmatine + CO2 (R00566, EC 4.1.1.19). Catalysed by arginine decarboxylase: speA (CNEO_3955).
Agmatine <=> N-Carbamoylputrescine. Agmatine + H2O <=> N-Carbamoylputrescine + Ammonia (R01416, EC 3.5.3.12). Catalysed by agmatine deiminase: aguA (CNEO_0946).
Agmatine <=> N1-[(S)-3-amino-3-carboxypropyl]agmatine. N1-[(S)-3-amino-3-carboxypropyl]agmatine + NADP+ + H2O <=> Agmatine + L-Aspartate 4-semialdehyde + NADPH + H+ (R13291, EC 1.5.1.55). Catalysed by carboxyaminopropylagmatine dehydrogenase: CNEO_3953.
N1-[(S)-3-amino-3-carboxypropyl]agmatine <=> N1-(3-Aminopropyl)agmatine. N1-[(S)-3-amino-3-carboxypropyl]agmatine <=> N1-(3-Aminopropyl)agmatine + CO2 (R13284, EC 4.1.1.127). Catalysed by carboxyaminopropylagmatine decarboxylase: nspC (CNEO_3952).
Prephenate <=> 3-(4-Hydroxyphenyl)pyruvate. Prephenate + NAD+ <=> 3-(4-Hydroxyphenyl)pyruvate + CO2 + NADH + H+ (R01728, EC 1.3.1.12). Catalysed by prephenate dehydrogenase: tyrC (CNEO_4090).
Isocitrate <=> Oxalosuccinate. Isocitrate + NADP+ <=> Oxalosuccinate + NADPH + H+ (R01899, EC 1.1.1.42). Catalysed by isocitrate dehydrogenase: CNEO_3701.
Oxalosuccinate <=> 2-Oxoglutarate. Oxalosuccinate <=> 2-Oxoglutarate + CO2 (R00268, EC 1.1.1.42). Catalysed by isocitrate dehydrogenase: CNEO_3701.
(S)-Malate <=> Fumarate. (S)-Malate <=> Fumarate + H2O (R01082, EC 4.2.1.2). Catalysed by fumarate hydratase subunit alpha: ttdA (CNEO_0256); fumarate hydratase subunit beta: fumB (CNEO_0257).
D-Glucose 1-phosphate <=> alpha-D-Glucose 6-phosphate (R00959, EC 5.4.2.2). Catalysed by phosphoglucomutase: pgm (CNEO_3560).
alpha-D-Glucose 6-phosphate <=> beta-D-Glucose 6-phosphate (R02739, EC 5.3.1.9). Catalysed by glucose-6-phosphate isomerase: pgi (CNEO_0456).
D-Glucono-1,5-lactone 6-phosphate <=> 6-Phospho-D-gluconate. D-Glucono-1,5-lactone 6-phosphate + H2O <=> 6-Phospho-D-gluconate (R02035, EC 3.1.1.31). Catalysed by 6-phosphogluconolactonase: CNEO_1759.
alpha-D-Glucose 6-phosphate <=> beta-D-Fructose 6-phosphate (R02740, EC 5.3.1.9). Catalysed by glucose-6-phosphate isomerase: pgi.
alpha-D-Glucose 6-phosphate <=> D-Fructose 6-phosphate (R13199, EC 5.3.1.9). Catalysed by glucose-6-phosphate isomerase: pgi.
D-Glucose 1-phosphate <=> D-Glucose 6-phosphate (R08639, EC 5.4.2.2). Catalysed by phosphoglucomutase: pgm.
D-Glucose 6-phosphate <=> D-Glucose. ATP + D-Glucose <=> ADP + D-Glucose 6-phosphate (R00299, EC 2.7.1.2). Catalysed by glucokinase: CNEO_0971, CNEO_4490.
D-Glucose 6-phosphate <=> D-Fructose 6-phosphate (R00771, EC 5.3.1.9). Catalysed by glucose-6-phosphate isomerase: pgi.
Starch <=> D-Glucose 1-phosphate. Starch + Orthophosphate <=> Amylose + D-Glucose 1-phosphate (R02111, EC 2.4.1.1). Catalysed by glycogen phosphorylase: glgP (CNEO_0370), glgP (CNEO_3742); 4-alpha-glucanotransferase: malQ (CNEO_0346); pullulanase: pulA (CNEO_1644), pulA (CNEO_4426).
Starch <=> Maltose + Dextrin. Starch <=> Dextrin + Maltose (R02112, EC 3.2.1.133). Catalysed by cyclomaltodextrinase / maltogenic alpha-amylase / neopullulanase: CNEO_0374, CNEO_2145.
Maltodextrin <=> Maltose. Maltodextrin + H2O <=> Maltose (R11262, EC 3.2.1.133). Catalysed by cyclomaltodextrinase / maltogenic alpha-amylase / neopullulanase: CNEO_0374, CNEO_2145.
L-Homoserine <=> O-Succinyl-L-homoserine. Succinyl-CoA + L-Homoserine <=> CoA + O-Succinyl-L-homoserine (R01777, EC 2.3.1.46). Catalysed by homoserine O-succinyltransferase/O-acetyltransferase: metA (CNEO_1760).
O-Succinyl-L-homoserine <=> Succinate + L-Cystathionine. O-Succinyl-L-homoserine + L-Cysteine <=> L-Cystathionine + Succinate (R03260, EC 2.5.1.48). Catalysed by cystathionine gamma-synthase: mccB (CNEO_4407).
L-Threonine <=> Glycine. L-Threonine <=> Glycine + Acetaldehyde (R00751, EC 4.1.2.48). Catalysed by threonine aldolase: CNEO_1875.
L-Threonine <=> 2-Oxobutanoate. L-Threonine <=> 2-Oxobutanoate + Ammonia (R00996, EC 4.3.1.19). Catalysed by threonine dehydratase: tdcB.
Penicillin <=> Penicilloic acid. Penicillin + H2O <=> Penicilloic acid (R06363, EC 3.5.2.6). Catalysed by beta-lactamase class A: CNEO_1199, CNEO_1202, CNEO_3538.
Aminofructose 6-phosphate <=> Iminoerythrose 4-phosphate. Aminofructose 6-phosphate + D-Ribose 5-phosphate <=> Iminoerythrose 4-phosphate + Sedoheptulose 7-phosphate (R06590, EC 2.2.1.1). Catalysed by transketolase: tktA, tkt.
AMP <=> ADP. ATP + AMP <=> 2 ADP (R00127, EC 2.7.4.3). Catalysed by adenylate kinase: adk (CNEO_0238).
IMP <=> 1-(5'-Phosphoribosyl)-5-formamido-4-imidazolecarboxamide. IMP + H2O <=> 1-(5'-Phosphoribosyl)-5-formamido-4-imidazolecarboxamide (R01127, EC 3.5.4.10). Catalysed by phosphoribosylaminoimidazolecarboxamide formyltransferase / IMP cyclohydrolase: purH (CNEO_3469).
IMP <=> Xanthosine 5'-phosphate. IMP + NAD+ + H2O <=> Xanthosine 5'-phosphate + NADH + H+ (R01130, EC 1.1.1.205). Catalysed by IMP dehydrogenase: guaB (CNEO_0448).
Xanthosine 5'-phosphate <=> Xanthine. Xanthosine 5'-phosphate + Diphosphate <=> Xanthine + 5-Phospho-alpha-D-ribose 1-diphosphate (R02142, EC 2.4.2.22, 2.4.2.8). Catalysed by hypoxanthine phosphoribosyltransferase: hpt (CNEO_0152), hpt (CNEO_3724); xanthine phosphoribosyltransferase: xpt (CNEO_2302).
Xanthosine 5'-phosphate <=> Xanthosine. Xanthosine 5'-phosphate + H2O <=> Xanthosine + Orthophosphate (R02719, EC 3.1.3.5). Catalysed by 5'-nucleotidase / UDP-sugar diphosphatase: CNEO_1842.
Xanthosine <=> Xanthine. Xanthosine + Orthophosphate <=> Xanthine + alpha-D-Ribose 1-phosphate (R02297, EC 2.4.2.1). Catalysed by purine-nucleoside phosphorylase: pupG (CNEO_3177); purine-nucleoside phosphorylase: deoD (CNEO_1390), deoD (CNEO_3017); purine/pyrimidine-nucleoside phosphorylase: CNEO_2012.
L-Asparagine <=> L-Aspartate. ATP + L-Aspartate + Ammonia <=> AMP + Diphosphate + L-Asparagine (R00483, EC 6.3.1.1). Catalysed by aspartate--ammonia ligase: asnA (CNEO_3522).
L-Asparagine <=> L-Aspartate. L-Asparagine + H2O <=> L-Aspartate + Ammonia (R00485, EC 3.5.1.1). Catalysed by L-asparaginase: CNEO_3391.
Sulfate <=> Adenylyl sulfate. ATP + Sulfate <=> Diphosphate + Adenylyl sulfate (R00529, EC 2.7.7.4). Catalysed by bifunctional enzyme CysN/CysC: cysN (CNEO_3243); sulfate adenylyltransferase subunit 2: cysD (CNEO_3244).
L-Asparagine <=> L-Aspartate. ATP + L-Aspartate + L-Glutamine + H2O <=> AMP + Diphosphate + L-Asparagine + L-Glutamate (R00578, EC 6.3.5.4). Catalysed by asparagine synthase (glutamine-hydrolysing): asnO (CNEO_3497).
(S)-Lactate <=> Pyruvate. (S)-Lactate + NAD+ <=> Pyruvate + NADH + H+ (R00703, EC 1.1.1.27). Catalysed by L-lactate dehydrogenase: ldh (CNEO_2377), ldh (CNEO_2502), ldh (CNEO_3523), ldh (CNEO_3977).
Ethanol <=> Acetaldehyde. Ethanol + NAD+ <=> Acetaldehyde + NADH + H+ (R00754, EC 1.1.1.1). Catalysed by alcohol dehydrogenase: CNEO_3234; acetaldehyde dehydrogenase / alcohol dehydrogenase: adhE (CNEO_2261).
5-Phosphoribosylamine <=> 5-Phospho-alpha-D-ribose 1-diphosphate. 5-Phosphoribosylamine + Diphosphate + L-Glutamate <=> L-Glutamine + 5-Phospho-alpha-D-ribose 1-diphosphate + H2O (R01072, EC 2.4.2.14). Catalysed by amidophosphoribosyltransferase: purF (CNEO_3472).
L-Leucine <=> 4-Methyl-2-oxopentanoate. L-Leucine + 2-Oxoglutarate <=> 4-Methyl-2-oxopentanoate + L-Glutamate (R01090, EC 2.6.1.42). Catalysed by branched-chain amino acid aminotransferase: ilvE, CNEO_3890.
Butanoyl-CoA <=> Crotonoyl-CoA. Butanoyl-CoA + FAD <=> FADH2 + Crotonoyl-CoA (R01175, EC 1.3.8.1). Catalysed by butyryl-CoA dehydrogenase: bcd (CNEO_0435).
alpha-D-Glucose <=> beta-D-Glucose (R01602, EC 5.1.3.3). Catalysed by aldose 1-epimerase: galM (CNEO_3976).
beta-D-Glucose <=> beta-D-Glucose 6-phosphate. ATP + beta-D-Glucose <=> ADP + beta-D-Glucose 6-phosphate (R01600, EC 2.7.1.2). Catalysed by glucokinase: CNEO_0971, CNEO_4490.
Apo-[acyl-carrier protein] <=> Acyl-carrier protein. CoA + Apo-[acyl-carrier protein] <=> Adenosine 3',5'-bisphosphate + Acyl-carrier protein (R01625, EC 2.7.8.7). Catalysed by holo-[acyl-carrier protein] synthase: acpS (CNEO_4464).
alpha-D-Glucose <=> alpha-D-Glucose 6-phosphate. ATP + alpha-D-Glucose <=> ADP + alpha-D-Glucose 6-phosphate (R01786, EC 2.7.1.2). Catalysed by glucokinase: CNEO_0971, CNEO_4490.
N-Acetylornithine <=> N-Acetyl-L-glutamate 5-semialdehyde. N-Acetylornithine + 2-Oxoglutarate <=> N-Acetyl-L-glutamate 5-semialdehyde + L-Glutamate (R02283, EC 2.6.1.11). Catalysed by acetylornithine/N-succinyldiaminopimelate aminotransferase: argD (CNEO_2051), argD (CNEO_4067).
Prunasin <=> Mandelonitrile. Prunasin + H2O <=> Mandelonitrile + D-Glucose (R02558, EC 3.2.1.21). Catalysed by beta-glucosidase: CNEO_0658, CNEO_4114; beta-glucosidase: CNEO_3098.
(R,R)-Butane-2,3-diol <=> (R)-Acetoin. (R,R)-Butane-2,3-diol + NAD+ <=> (R)-Acetoin + NADH + H+ (R02946, EC 1.1.1.4). Catalysed by (R,R)-butanediol dehydrogenase / meso-butanediol dehydrogenase / diacetyl reductase: bdhA (CNEO_3191).
Prunasin <=> Amygdalin. Prunasin + D-Glucose <=> Amygdalin + H2O (R02985, EC 3.2.1.21). Catalysed by beta-glucosidase: CNEO_0658, CNEO_4114; beta-glucosidase: CNEO_3098.
(S)-3-Hydroxybutanoyl-CoA <=> Crotonoyl-CoA. (S)-3-Hydroxybutanoyl-CoA <=> Crotonoyl-CoA + H2O (R03026, EC 4.2.1.150). Catalysed by short-chain-enoyl-CoA hydratase: crt (CNEO_0434).
(S)-2-Methylbutanoyl-CoA <=> 2-Methylbut-2-enoyl-CoA. (S)-2-Methylbutanoyl-CoA + Acceptor <=> 2-Methylbut-2-enoyl-CoA + Reduced acceptor (R03172, EC 1.3.8.1). Catalysed by butyryl-CoA dehydrogenase: bcd.
5-Phosphoribosylamine <=> 5'-Phosphoribosylglycinamide. ATP + 5-Phosphoribosylamine + Glycine <=> ADP + Orthophosphate + 5'-Phosphoribosylglycinamide (R04144, EC 6.3.4.13). Catalysed by phosphoribosylamine---glycine ligase: purD (CNEO_3468).
5'-Phosphoribosylglycinamide <=> 5'-Phosphoribosyl-N-formylglycinamide. 10-Formyltetrahydrofolate + 5'-Phosphoribosylglycinamide <=> Tetrahydrofolate + 5'-Phosphoribosyl-N-formylglycinamide (R04325, EC 2.1.2.2). Catalysed by phosphoribosylglycinamide formyltransferase 1: purN (CNEO_3470).
5'-Phosphoribosyl-N-formylglycinamide <=> 2-(Formamido)-N1-(5'-phosphoribosyl)acetamidine. ATP + 5'-Phosphoribosyl-N-formylglycinamide + L-Glutamine + H2O <=> ADP + Orthophosphate + 2-(Formamido)-N1-(5'-phosphoribosyl)acetamidine + L-Glutamate (R04463, EC 6.3.5.3). Catalysed by phosphoribosylformylglycinamidine synthase: purL (CNEO_3475).
2-(Formamido)-N1-(5'-phosphoribosyl)acetamidine <=> Aminoimidazole ribotide. ATP + 2-(Formamido)-N1-(5'-phosphoribosyl)acetamidine <=> ADP + Orthophosphate + Aminoimidazole ribotide (R04208, EC 6.3.3.1). Catalysed by phosphoribosylformylglycinamidine cyclo-ligase: purM (CNEO_3471).
5-Carboxyamino-1-(5-phospho-D-ribosyl)imidazole <=> 1-(5-Phospho-D-ribosyl)-5-amino-4-imidazolecarboxylate (R07405, EC 5.4.99.18). Catalysed by 5-(carboxyamino)imidazole ribonucleotide mutase: purE (CNEO_3474).
1-(5-Phospho-D-ribosyl)-5-amino-4-imidazolecarboxylate <=> 1-(5'-Phosphoribosyl)-5-amino-4-(N-succinocarboxamide)-imidazole. ATP + 1-(5-Phospho-D-ribosyl)-5-amino-4-imidazolecarboxylate + L-Aspartate <=> ADP + Orthophosphate + 1-(5'-Phosphoribosyl)-5-amino-4-(N-succinocarboxamide)-imidazole (R04591, EC 6.3.2.6). Catalysed by phosphoribosylaminoimidazole-succinocarboxamide synthase: purC (CNEO_3473).
1-(5'-Phosphoribosyl)-5-amino-4-(N-succinocarboxamide)-imidazole <=> 1-(5'-Phosphoribosyl)-5-amino-4-imidazolecarboxamide. 1-(5'-Phosphoribosyl)-5-amino-4-(N-succinocarboxamide)-imidazole <=> Fumarate + 1-(5'-Phosphoribosyl)-5-amino-4-imidazolecarboxamide (R04559, EC 4.3.2.2). Catalysed by adenylosuccinate lyase: purB (CNEO_3299).
1-(5'-Phosphoribosyl)-5-amino-4-imidazolecarboxamide <=> 1-(5'-Phosphoribosyl)-5-formamido-4-imidazolecarboxamide. 10-Formyltetrahydrofolate + 1-(5'-Phosphoribosyl)-5-amino-4-imidazolecarboxamide <=> Tetrahydrofolate + 1-(5'-Phosphoribosyl)-5-formamido-4-imidazolecarboxamide (R04560, EC 2.1.2.3). Catalysed by phosphoribosylaminoimidazolecarboxamide formyltransferase / IMP cyclohydrolase: purH.
meso-2,3-Butanediol <=> (S)-Acetoin. meso-2,3-Butanediol + NAD+ <=> (S)-Acetoin + NADH + H+ (R10504, EC 1.1.1.-). Catalysed by (R,R)-butanediol dehydrogenase / meso-butanediol dehydrogenase / diacetyl reductase: bdhA.
UDP-glucose <=> D-Glucose 1-phosphate. UTP + D-Glucose 1-phosphate <=> Diphosphate + UDP-glucose (R00289, EC 2.7.7.9). Catalysed by UTP--glucose-1-phosphate uridylyltransferase: gtaB (CNEO_4192), gtaB (CNEO_4316).
D-Fructose <=> D-Fructose 6-phosphate. ATP + D-Fructose <=> ADP + D-Fructose 6-phosphate (R00760, EC 2.7.1.4). Catalysed by fructokinase: CNEO_1562, scrK (CNEO_4565).
Sucrose <=> D-Fructose. Sucrose + H2O <=> D-Fructose + D-Glucose (R00801, EC 3.2.1.20, 3.2.1.26). Catalysed by alpha-glucosidase: CNEO_2491, malL (CNEO_4677); beta-fructofuranosidase: CNEO_1449, CNEO_2774, scrB (CNEO_4566).
Sinigrin-6-phosphate + H2O <=> Allyl isothiocyanate + Sulfate + D-Glucose 6-phosphate (R13792, EC 3.2.1.86). Catalysed by 6-phospho-beta-glucosidase: bgl (CNEO_0432), bgl (CNEO_0665), gmuD (CNEO_0737), bgl (CNEO_0833), bgl (CNEO_0909), gmuD (CNEO_0972), bgl (CNEO_1661), CNEO_2339, bgl (CNEO_2495), bgl (CNEO_2631), CNEO_3096, bglC (CNEO_4110), bgl (CNEO_4123), bgl (CNEO_4224), bgl (CNEO_4229), bgl (CNEO_4285), bgl (CNEO_4306).

[Other genes on the map]
ppdK (CNEO_3752): Pyruvate, phosphate dikinase [K01006; EC 2.7.9.1]
plsX (CNEO_3357): Fatty acid/phospholipid synthesis protein [K03621; EC 2.3.1.274]
aguB (CNEO_0945): N-carbamoylputrescine amidase [K12251; EC 3.5.1.53]

The pathway described above: Biosynthesis of secondary metabolites - Clostridium neonatale
KEGG pathway cnn01110

[Modules complete in this genome]
Valine/isoleucine biosynthesis, pyruvate => valine / 2-oxobutanoate => isoleucine (M00019)
Cysteine biosynthesis, serine => cysteine (M00021)
Tryptophan biosynthesis, chorismate => tryptophan (M00023)
Histidine biosynthesis, PRPP => histidine (M00026)
Pantothenate biosynthesis, valine/L-aspartate => pantothenate (M00119)
Threonine biosynthesis, aspartate => homoserine => threonine (M00018)
Leucine biosynthesis, 2-oxoisovalerate => 2-oxoisocaproate (M00432)
dTDP-L-Rha biosynthesis, Glc-1P => dTDP-L-Rha (M00793)
